Gut microbiome atlas model msp_0581: Fatty Acid Degradation
Organism: Firmicutes bacterium CAG:212 / [Clostridium] sp. 2789STDY5834871 (metagenomic species pangenome msp_0581)
4 reactions.
The model file names no subsystems; reactions are grouped by the subsystem or pathway that their identifiers have in BiGG, VMH, KEGG or MetaCyc, so a group may be only a fragment of its pathway.

reaction | equation | compartment | EC | gene rule | PMID
Acetyl-CoA:acetyl-CoA C-acetyltransferase | CoA + Acetoacetyl-CoA => 2 Acetyl-CoA | cytosol | 2.3.1.16, 2.3.1.9 | - | -
(S)-3-Hydroxybutanoyl-CoA hydro-lyase | (S)-3-Hydroxybutyryl-CoA <=> H2O + Crotonyl-CoA | cytosol | 4.2.1.17 | - | -
primary_alcohol:NAD+ oxidoreductase | NADH + H+ + RCHO => NAD + 1-Alcohol | cytosol | 1.1.1.1, 1.1.1.71 | - | -
Rubredoxin:NAD+ oxidoreductase | NAD + Reduced rubredoxin <=> NADH + H+ + Oxidized rubredoxin | cytosol | 1.18.1.1, 1.18.1.4 | - | -